AGORA2 Bacillus cereus G9241: Transport, extracellular (part 1 of 2)
Organism: Bacillus cereus G9241
196 reactions and 206 genes.

1. meso-2,6-Diaminoheptanedioate transport via proton symport, reversible (26DAPt2r)
   meso-2,6-Diaminoheptanedioate [extracellular space] + H+ [extracellular space] ⇌ meso-2,6-Diaminoheptanedioate [cytosol] + H+ [cytosol]

2. 2-Hydroxyphenylacetate transport in via proton symport reversible (2HYOXPLACt2r)
   2-Hydroxyphenylacetate [extracellular space] + H+ [extracellular space] ⇌ 2-Hydroxyphenylacetate [cytosol] + H+ [cytosol]

3. 2-Oxobutanoate transport via proton symport, reversible (2OBUTt2r)
   2-Oxobutanoate [extracellular space] + H+ [extracellular space] ⇌ 2-Oxobutanoate [cytosol] + H+ [cytosol]

4. 3-Hydroxyphenylacetate transport in via proton symport reversible (33HPHACt2r)
   3-Hydroxyphenylacetate [extracellular space] + H+ [extracellular space] ⇌ 3-Hydroxyphenylacetate [cytosol] + H+ [cytosol]

5. (3,4-dihydroxyphenyl)acetate transport in via proton symport reversible (34DHPHAt2r)
   (3,4-dihydroxyphenyl)acetate [extracellular space] + H+ [extracellular space] ⇌ (3,4-dihydroxyphenyl)acetate [cytosol] + H+ [cytosol]

6. 5-aminosalicylic acid permease (5ASAp)
   5-Aminosalicylic Acid (Mesalamine) [extracellular space] ⇌ 5-Aminosalicylic Acid (Mesalamine) [cytosol]

7. 5-Fluorouracil transport via Faciliated Diffusion (5FURAt)
   5-Fluorouracil [extracellular space] ⇌ 5-Fluorouracil [cytosol]
   Genes: 269801.5.2704.peg

8. Transport of 4-Aminobutyrate  via Proton Symport, Reversible (ABUTt2r)
   4-Aminobutanoate [extracellular space] + H+ [extracellular space] ⇌ 4-Aminobutanoate [cytosol] + H+ [cytosol]
   Genes: AQ16_RS22270

9. N-Acetyl-5-Aminosalicylic Acid permease (AC5ASAp)
   N-Acetyl-5-Aminosalicylic Acid [cytosol] ⇌ N-Acetyl-5-Aminosalicylic Acid [extracellular space]

10. Acetoacetate Transport via Proton Symport (ACACt2)
   Acetoacetate [extracellular space] + H+ [extracellular space] ⇌ Acetoacetate [cytosol] + H+ [cytosol]
   Genes: AQ16_RS24405

11. Acetaldehyde Reversible Transport (ACALDt)
   Acetaldehyde [extracellular space] ⇌ Acetaldehyde [cytosol]

12. N-Acetyl-D-glucosamine transport via PEP:Pyr PTS (ACGApts), EC 2.7.1.69
   N-acetyl-D-glucosamine [extracellular space] + Phosphoenolpyruvate [cytosol] → N-acetyl-D-glucosamine 6-phosphate(2-) [cytosol] + Pyruvate [cytosol]
   Genes: (AQ16_RS10605 or AQ16_RS20510) and AQ16_RS20520 and unknown gene and (AQ16_RS20510 or AQ16_RS10605)

13. Transport of Pyruvate Reversible via Proton Symport (PYRt2r)
   H+ [extracellular space] + Pyruvate [extracellular space] ⇌ H+ [cytosol] + Pyruvate [cytosol]

14. N-Acetylisoniazid permease (ACISNZDp)
   N-Acetylisoniazid [cytosol] ⇌ N-Acetylisoniazid [extracellular space]

15. R acetoin diffusion (ACTNdiff)
   (R)-Acetoin [extracellular space] ⇌ (R)-Acetoin [cytosol]

16. acetate transporter (ACtr)
   Acetate [extracellular space] ⇌ Acetate [cytosol]

17. Adenosine Transport Cnt3 (ADNCNT3tc)
   Adenosine [extracellular space] + H+ [extracellular space] ⇌ Adenosine [cytosol] + H+ [cytosol]
   Genes: AQ16_RS14360

18. L-alanyl-L-aspartate transport via ABC system (ALAASPabc)
   L-alanyl-L-aspartate [extracellular space] + ATP [cytosol] + H2O [cytosol] → ADP [cytosol] + L-alanyl-L-aspartate [cytosol] + H+ [cytosol] + phosphate [cytosol]
   Genes: (AQ16_RS11790 or AQ16_RS12015 or AQ16_RS06955) or (AQ16_RS01960 or AQ16_RS09670 or AQ16_RS01375 or AQ16_RS06965 or AQ16_RS12025) or (AQ16_RS11795 or AQ16_RS06960 or AQ16_RS12020 or AQ16_RS09655) or (AQ16_RS11815 or AQ16_RS22990 or AQ16_RS03715 or AQ16_RS26355 or AQ16_RS12010 or AQ16_RS03880 or AQ16_RS11995 or AQ16_RS09675 or AQ16_RS22985 or AQ16_RS06975 or AQ16_RS11990 or AQ16_RS26555 or AQ16_RS02840)

19. L-alanyl-L-glutamine transport via ABC system (ALAGLNabc)
   L-alanyl-L-glutamine [extracellular space] + ATP [cytosol] + H2O [cytosol] → ADP [cytosol] + L-alanyl-L-glutamine [cytosol] + H+ [cytosol] + phosphate [cytosol]
   Genes: (AQ16_RS11790 or AQ16_RS12015 or AQ16_RS06955) or (AQ16_RS01375 or AQ16_RS09670 or AQ16_RS01960 or AQ16_RS12025 or AQ16_RS06965) or (AQ16_RS12020 or AQ16_RS09655 or AQ16_RS11795 or AQ16_RS06960) or (AQ16_RS26355 or AQ16_RS03715 or AQ16_RS22990 or AQ16_RS11815 or AQ16_RS03880 or AQ16_RS12010 or AQ16_RS22985 or AQ16_RS09675 or AQ16_RS06975 or AQ16_RS11995 or AQ16_RS02840 or AQ16_RS11990 or AQ16_RS26555)

20. L-alanyl-L-glutamate transport via ABC system (ALAGLUabc)
   L-alanyl-L-glutamate [extracellular space] + ATP [cytosol] + H2O [cytosol] → ADP [cytosol] + L-alanyl-L-glutamate [cytosol] + H+ [cytosol] + phosphate [cytosol]
   Genes: (AQ16_RS06955 or AQ16_RS11790 or AQ16_RS12015) or (AQ16_RS01960 or AQ16_RS01375 or AQ16_RS09670 or AQ16_RS06965 or AQ16_RS12025) or (AQ16_RS06960 or AQ16_RS11795 or AQ16_RS12020 or AQ16_RS09655) or (AQ16_RS26355 or AQ16_RS03715 or AQ16_RS11815 or AQ16_RS22990 or AQ16_RS03880 or AQ16_RS12010 or AQ16_RS09675 or AQ16_RS22985 or AQ16_RS06975 or AQ16_RS11995 or AQ16_RS02840 or AQ16_RS11990 or AQ16_RS26555)

21. L-alanylglycine transport via ABC system (ALAGLYabc)
   L-alanylglycine [extracellular space] + ATP [cytosol] + H2O [cytosol] → ADP [cytosol] + L-alanylglycine [cytosol] + H+ [cytosol] + phosphate [cytosol]
   Genes: (AQ16_RS06955 or AQ16_RS11790 or AQ16_RS12015) or (AQ16_RS12025 or AQ16_RS06965 or AQ16_RS01375 or AQ16_RS09670 or AQ16_RS01960) or (AQ16_RS09655 or AQ16_RS12020 or AQ16_RS06960 or AQ16_RS11795) or (AQ16_RS03715 or AQ16_RS26355 or AQ16_RS11815 or AQ16_RS22990 or AQ16_RS03880 or AQ16_RS12010 or AQ16_RS06975 or AQ16_RS22985 or AQ16_RS09675 or AQ16_RS11995 or AQ16_RS02840 or AQ16_RS26555 or AQ16_RS11990)

22. L-alanyl-L-histidine transport via ABC system (ALAHISabc)
   L-alanyl-L-histidine [extracellular space] + ATP [cytosol] + H2O [cytosol] → ADP [cytosol] + L-alanyl-L-histidine [cytosol] + H+ [cytosol] + phosphate [cytosol]
   Genes: (AQ16_RS12015 or AQ16_RS11790 or AQ16_RS06955) or (AQ16_RS01960 or AQ16_RS01375 or AQ16_RS09670 or AQ16_RS06965 or AQ16_RS12025) or (AQ16_RS09655 or AQ16_RS12020 or AQ16_RS06960 or AQ16_RS11795) or (AQ16_RS03880 or AQ16_RS12010 or AQ16_RS26355 or AQ16_RS03715 or AQ16_RS11815 or AQ16_RS22990 or AQ16_RS02840 or AQ16_RS26555 or AQ16_RS11990 or AQ16_RS09675 or AQ16_RS22985 or AQ16_RS06975 or AQ16_RS11995)

23. L-alanyl-L-leucine transport via ABC system (ALALEUabc)
   L-alanyl-L-leucine [extracellular space] + ATP [cytosol] + H2O [cytosol] → ADP [cytosol] + L-alanyl-L-leucine [cytosol] + H+ [cytosol] + phosphate [cytosol]
   Genes: (AQ16_RS06955 or AQ16_RS11790 or AQ16_RS12015) or (AQ16_RS01375 or AQ16_RS09670 or AQ16_RS01960 or AQ16_RS12025 or AQ16_RS06965) or (AQ16_RS06960 or AQ16_RS11795 or AQ16_RS09655 or AQ16_RS12020) or (AQ16_RS02840 or AQ16_RS26555 or AQ16_RS11990 or AQ16_RS11995 or AQ16_RS22985 or AQ16_RS09675 or AQ16_RS06975 or AQ16_RS12010 or AQ16_RS03880 or AQ16_RS03715 or AQ16_RS26355 or AQ16_RS11815 or AQ16_RS22990)

24. L-alanyl-L-threonine transport via ABC system (ALATHRabc)
   L-alanyl-L-threonine [extracellular space] + ATP [cytosol] + H2O [cytosol] → ADP [cytosol] + L-alanyl-L-threonine [cytosol] + H+ [cytosol] + phosphate [cytosol]
   Genes: (AQ16_RS06955 or AQ16_RS12015 or AQ16_RS11790) or (AQ16_RS06965 or AQ16_RS12025 or AQ16_RS01960 or AQ16_RS09670 or AQ16_RS01375) or (AQ16_RS06960 or AQ16_RS11795 or AQ16_RS09655 or AQ16_RS12020) or (AQ16_RS11990 or AQ16_RS26555 or AQ16_RS02840 or AQ16_RS22985 or AQ16_RS09675 or AQ16_RS06975 or AQ16_RS11995 or AQ16_RS03880 or AQ16_RS12010 or AQ16_RS22990 or AQ16_RS11815 or AQ16_RS03715 or AQ16_RS26355)

25. L-alanine transport in via proton symport (ALAt2)
   L-alanine [extracellular space] + H+ [extracellular space] → L-alanine [cytosol] + H+ [cytosol]

26. Alanine-Sodium symporter (ALAt4r)
   L-alanine [extracellular space] + Sodium [extracellular space] ⇌ L-alanine [cytosol] + Sodium [cytosol]
   Genes: AQ16_RS09765 or AQ16_RS15070 or AQ16_RS26655 or AQ16_RS15125 or AQ16_RS15065

27. arbutin transport via PEP:Pyr PTS (ARBTpts)
   Arbutin [extracellular space] + Phosphoenolpyruvate [cytosol] → Arbutin 6-phosphate [cytosol] + Pyruvate [cytosol]
   Genes: unknown genes and AQ16_RS20520 and unknown gene

28. L arginine transport in via proton symport (ARGt2)
   L-arginine [extracellular space] + H+ [extracellular space] → L-arginine [cytosol] + H+ [cytosol]
   Genes: AQ16_RS09445 or AQ16_RS10645 or AQ16_RS09740 or AQ16_RS25790

29. Y+Lat2 Utilized Transport (r1667)
   L-arginine [extracellular space] + Ornithine [cytosol] ⇌ L-arginine [cytosol] + Ornithine [extracellular space]
   Genes: AQ16_RS14715 or AQ16_RS08010 or AQ16_RS01880 or AQ16_RS04430 or AQ16_RS19255 or AQ16_RS07065

30. arsenobetaine transport in via ABC system (ARSENBabc)
   Arsenobetaine [extracellular space] + ATP [cytosol] + H2O [cytosol] → ADP [cytosol] + Arsenobetaine [cytosol] + H+ [cytosol] + phosphate [cytosol]
   Genes: (AQ16_RS01890 or AQ16_RS26875) and (AQ16_RS26870 or AQ16_RS01885) and (AQ16_RS01885 or AQ16_RS26880)

31. arsenobetaine transport in via proton symport (ARSENBt2)
   Arsenobetaine [extracellular space] + H+ [extracellular space] ⇌ Arsenobetaine [cytosol] + H+ [cytosol]
   Genes: AQ16_RS10165 or AQ16_RS14340

32. L-asparagine reversible transport via proton symport (ASNt2r)
   L-asparagine [extracellular space] + H+ [extracellular space] ⇌ L-asparagine [cytosol] + H+ [cytosol]

33. arsenite transport via diffusion (ASO3t)
   arsenite [extracellular space] ⇌ arsenite [cytosol]
   Genes: AQ16_RS23605 or AQ16_RS15815 or AQ16_RS14405

34. Arsenate transport via permease (ASO4t)
   arsenate [extracellular space] ⇌ arsenate [cytosol]
   Genes: AQ16_RS14405 or AQ16_RS23605 or AQ16_RS15815

35. L-aspartate reversible transport via proton symport (ASPt2r)
   L-aspartate [extracellular space] + H+ [extracellular space] ⇌ L-aspartate [cytosol] + H+ [cytosol]
   Genes: AQ16_RS04035 or AQ16_RS05675

36. Transport of (R)-3-hydroxybutanoate [extraorganism-cytosol](passive) (BHBtp)
   (R)-3-hydroxybutyrate [extracellular space] ⇌ (R)-3-hydroxybutyrate [cytosol]
   Genes: AQ16_RS02165

37. R R butanediol transport inout via diffusion reversible (BTDt1_RR)
   R R 2 3 Butanediol [cytosol] ⇌ R R 2 3 Butanediol [extracellular space]

38. Biotin transport via ABC system (BTNabc)
   ATP [cytosol] + Biotin [extracellular space] + H2O [cytosol] → ADP [cytosol] + Biotin [cytosol] + H+ [cytosol] + phosphate [cytosol]
   Genes: AQ16_RS22770 or AQ16_RS15785

39. butanesulfonate transport via ABC system (BUTSO3abc)
   ATP [cytosol] + butanesulfonate [extracellular space] + H2O [cytosol] → ADP [cytosol] + butanesulfonate [cytosol] + H+ [cytosol] + phosphate [cytosol]
   Genes: AQ16_RS26160 and AQ16_RS26165 and AQ16_RS26170

40. Butyrate Transport via Proton Symport, Reversible (BUTt2r)
   Butyrate [extracellular space] + H+ [extracellular space] ⇌ Butyrate [cytosol] + H+ [cytosol]
   Genes: AQ16_RS24405

41. Benzamide transport via proton symport (BZAMt2r)
   Benzamide [extracellular space] + H+ [extracellular space] ⇌ Benzamide [cytosol] + H+ [cytosol]

42. beta-glucuronidase reaction product export Benzoate (BZte)
   benzoate [cytosol] → benzoate [extracellular space]

43. Calcium transport via proton antiport, irreversible (CAt4i)
   calcium(2+) [extracellular space] + H+ [cytosol] → calcium(2+) [cytosol] + H+ [extracellular space]
   Genes: WP_000482146.1 or AQ16_RS10705

44. cadmium transport out via ABC system (CD2abc1), EC 3.6.3.3, 3.6.3.46
   ATP [cytosol] + Cadmium [cytosol] + H2O [cytosol] → ADP [cytosol] + Cadmium [extracellular space] + H+ [cytosol] + phosphate [cytosol]
   Genes: AQ16_RS22240 or AQ16_RS10750

45. cadmium transport out via antiport, reversible (CD2t6r)
   Cadmium [cytosol] + H+ [extracellular space] + potassium [extracellular space] ⇌ Cadmium [extracellular space] + H+ [cytosol] + potassium [cytosol]
   Genes: AQ16_RS04245

46. potassium transport via uniport reversible (facilitated diffusion) (Kt1r)
   potassium [extracellular space] ⇌ potassium [cytosol]

47. potassium proton antiporter irreversible (Kt3)
   H+ [extracellular space] + potassium [cytosol] → H+ [cytosol] + potassium [extracellular space]
   Genes: AQ16_RS06295 or AQ16_RS20905

48. H+/K+ Gastric/Non-Gastric P-ATPase And ABC ATPase (HKt), EC 3.6.3.10, 3.6.3.12
   ATP [cytosol] + H2O [cytosol] + potassium [extracellular space] → ADP [cytosol] + H+ [extracellular space] + potassium [cytosol] + phosphate [cytosol]
   Genes: AQ16_RS09135 or AQ16_RS09140 or AQ16_RS09130

49. Zinc transport out via antiport (ZN2t4)
   H+ [extracellular space] + potassium [extracellular space] + Zinc [cytosol] ⇌ H+ [cytosol] + potassium [cytosol] + Zinc [extracellular space]
   Genes: AQ16_RS04245

50. zinc transport via ABC system (ZNabc), EC 3.6.3.5
   ATP [cytosol] + H2O [cytosol] + Zinc [extracellular space] → ADP [cytosol] + H+ [cytosol] + phosphate [cytosol] + Zinc [cytosol]
   Genes: AQ16_RS19235 and AQ16_RS19230 and AQ16_RS02870

51. cellobiose transport via PEPPyr PTS (CELBpts)
   cellobiose [extracellular space] + Phosphoenolpyruvate [cytosol] → 6-Phospho-beta-D-glucosyl-(1,4)-D-glucose [cytosol] + Pyruvate [cytosol]
   Genes: ((AQ16_RS14460 or AQ16_RS08880 or AQ16_RS14485) and (AQ16_RS08890 or AQ16_RS14465 or AQ16_RS14490)) or (AQ16_RS14480 or AQ16_RS14455 or AQ16_RS08885)

52. L-cysteinylglycine transport via ABC system (CGLYabc)
   ATP [cytosol] + L-cysteinylglycine [extracellular space] + H2O [cytosol] → ADP [cytosol] + L-cysteinylglycine [cytosol] + H+ [cytosol] + phosphate [cytosol]
   Genes: (AQ16_RS12015 or AQ16_RS11790 or AQ16_RS06955) or (AQ16_RS09670 or AQ16_RS01375 or AQ16_RS01960 or AQ16_RS12025 or AQ16_RS06965) or (AQ16_RS12020 or AQ16_RS09655 or AQ16_RS06960 or AQ16_RS11795) or (AQ16_RS11815 or AQ16_RS22990 or AQ16_RS26355 or AQ16_RS03715 or AQ16_RS12010 or AQ16_RS03880 or AQ16_RS11995 or AQ16_RS09675 or AQ16_RS22985 or AQ16_RS06975 or AQ16_RS26555 or AQ16_RS11990 or AQ16_RS02840)

53. choline transport via proton symport, reversible (CHLt2r)
   Choline [extracellular space] + H+ [extracellular space] ⇌ Choline [cytosol] + H+ [cytosol]
   Genes: AQ16_RS13330

54. citrate transport in via proton symport (CITt2)
   Citrate [extracellular space] + H+ [extracellular space] → Citrate [cytosol] + H+ [cytosol]

55. CO2 Transporter via Diffusion (CO2t)
   CO2 [extracellular space] ⇌ CO2 [cytosol]

56. cobalt transport in/out via permease (no H+) (COBALTt5)
   Co2+ [cytosol] ⇌ Co2+ [extracellular space]
   Genes: AQ16_RS20315 or WP_001976329.1 or AQ16_RS25075 or AQ16_RS02795

57. Crotono-betaine ABC transport (CTBTabc)
   ATP [cytosol] + crotonobetaine [extracellular space] + H2O [cytosol] → ADP [cytosol] + crotonobetaine [cytosol] + H+ [cytosol] + phosphate [cytosol]
   Genes: (AQ16_RS26870 or AQ16_RS01885) and (AQ16_RS26875 or AQ16_RS01890) and (AQ16_RS26880 or AQ16_RS01885)

58. L-cysteine reversible transport via proton symport (CYSt2r)
   L-cysteine [extracellular space] + H+ [extracellular space] ⇌ L-cysteine [cytosol] + H+ [cytosol]

59. Cytidine Transport in via Proton Symport, Reversible (CYTDt2r)
   Cytidine [extracellular space] + H+ [extracellular space] ⇌ Cytidine [cytosol] + H+ [cytosol]
   Genes: AQ16_RS14360

60. deoxyadenosine transport in via proton symport reversible (DADNt2r)
   2-deoxyadenosine [extracellular space] + H+ [extracellular space] ⇌ 2-deoxyadenosine [cytosol] + H+ [cytosol]
   Genes: AQ16_RS14360 and unknown gene

61. D-Alanine Transport via Proton Symport (DALAt2r)
   D-alanine [extracellular space] + H+ [extracellular space] ⇌ D-alanine [cytosol] + H+ [cytosol]
   Genes: AQ16_RS09500 or (AQ16_RS09500 and unknown gene)

62. deoxycytidine transport in via proton symport reversible (DCYTt2r)
   Deoxycytidine [extracellular space] + H+ [extracellular space] ⇌ Deoxycytidine [cytosol] + H+ [cytosol]
   Genes: AQ16_RS14360

63. Dextrin uptake via ABC transporter (DEXTRINabc)
   ATP [cytosol] + Dextrin [extracellular space] + H2O [cytosol] → ADP [cytosol] + Dextrin [cytosol] + H+ [cytosol] + phosphate [cytosol]

64. Gemcitabine (2,2-difluorodeoxycytidine) Purine nucleoside ABC transporter (DFDCYTDabc)
   ATP [cytosol] + Gemcitabine [extracellular space] + H2O [cytosol] → ADP [cytosol] + Gemcitabine [cytosol] + H+ [cytosol] + phosphate [cytosol]

65. 2,2-Difluorodeoxyuridine export (DFDURIte)
   2,2-Difluorodeoxyuridine [cytosol] → 2,2-Difluorodeoxyuridine [extracellular space]

66. deoxyguanosine transport in via proton symport (DGSNt2)
   Deoxyguanosine [extracellular space] + H+ [extracellular space] → Deoxyguanosine [cytosol] + H+ [cytosol]
   Genes: AQ16_RS14360

67. deoxyinosine transport in via proton symport (DINSt2)
   Deoxyinosine [extracellular space] + H+ [extracellular space] → Deoxyinosine [cytosol] + H+ [cytosol]
   Genes: AQ16_RS14360

68. Deoxyribose transport via ABC system (DRIBabc)
   ATP [cytosol] + 2-deoxy-D-ribose [extracellular space] + H2O [cytosol] → ADP [cytosol] + 2-deoxy-D-ribose [cytosol] + H+ [cytosol] + phosphate [cytosol]
   Genes: AQ16_RS09620 and AQ16_RS09610 and AQ16_RS09615 and AQ16_RS09625

69. d_Serine transport via proton symport (DSERt2r)
   H+ [extracellular space] + D-serine [extracellular space] ⇌ H+ [cytosol] + D-serine [cytosol]
   Genes: AQ16_RS09500

70. deoxyuridine transport in via proton symport (DURIt2)
   Deoxyuridine [extracellular space] + H+ [extracellular space] → Deoxyuridine [cytosol] + H+ [cytosol]
   Genes: AQ16_RS14360

71. D-Lactate Transport via Proton Symport (D_LACt2)
   H+ [extracellular space] + D-lactate [extracellular space] ⇌ H+ [cytosol] + D-lactate [cytosol]

72. ethanesulfonate transport via ABC system (ETHSO3abc)
   ATP [cytosol] + ethanesulfonate [extracellular space] + H2O [cytosol] → ADP [cytosol] + ethanesulfonate [cytosol] + H+ [cytosol] + phosphate [cytosol]
   Genes: AQ16_RS26170 and AQ16_RS26165 and AQ16_RS26160

73. ethanol reversible transport via proton symport (ETOHt2r)
   Ethanol [extracellular space] + H+ [extracellular space] ⇌ Ethanol [cytosol] + H+ [cytosol]

74. 5-fluorocytosine transport via Faciliated Diffusion (FCSNt)
   5-Fluorocytosine [extracellular space] ⇌ 5-Fluorocytosine [cytosol]
   Genes: 269801.5.2704.peg

75. iron (II) transport via ABC system (FE2abc)
   ATP [cytosol] + Fe2+ [extracellular space] + H2O [cytosol] → ADP [cytosol] + Fe2+ [cytosol] + H+ [cytosol] + phosphate [cytosol]
   Genes: AQ16_RS09400 or AQ16_RS09395 or AQ16_RS16360

76. iron (III) transport via ABC system (FE3abc), EC 3.6.3.30
   ATP [cytosol] + Fe3+ [extracellular space] + H2O [cytosol] → ADP [cytosol] + Fe3+ [cytosol] + H+ [cytosol] + phosphate [cytosol]

77. Ferrichrome transport via ABC module (FECRMabc)
   ATP [cytosol] + Ferrichrome [extracellular space] + H2O [cytosol] → ADP [cytosol] + Ferrichrome [cytosol] + H+ [cytosol] + phosphate [cytosol]
   Genes: unknown genes and (AQ16_RS11085 or AQ16_RS23585 or AQ16_RS13630) and unknown gene

78. iron (III) dicitrate transport via ABC system (FEDCabc)
   ATP [cytosol] + 2 Citrate [extracellular space] + Fe3+ [extracellular space] + H2O [cytosol] → ADP [cytosol] + 2 Citrate [cytosol] + Fe3+ [cytosol] + H+ [cytosol] + phosphate [cytosol]
   Genes: AQ16_RS02010 or AQ16_RS23590

79. formate transport in via proton symport (FORt2r)
   Formate [extracellular space] + H+ [extracellular space] ⇌ Formate [cytosol] + H+ [cytosol]
   Genes: AQ16_RS23090 or AQ16_RS22255

80. D-fructose transport via PEP:Pyr PTS (FRUpts)
   D-Fructose [extracellular space] + Phosphoenolpyruvate [cytosol] → D-Fructose 1-phosphate [cytosol] + Pyruvate [cytosol]
   Genes: AQ16_RS22305 and unknown gene and AQ16_RS22305 and AQ16_RS22305 and AQ16_RS20520

81. Transport of D-Fructose via Uniport (FRUt1r)
   D-Fructose [extracellular space] ⇌ D-Fructose [cytosol]

82. Galactitol transport via PEP:Pyr PTS (GALTpts)
   galactitol [extracellular space] + Phosphoenolpyruvate [cytosol] → Galactitol 1-phosphate [cytosol] + Pyruvate [cytosol]
   Genes: unknown genes and AQ16_RS20520 and unknown gene

83. D-glucosamine transport via PEP:Pyr PTS (GAMpts)
   D-Glucosamine [extracellular space] + Phosphoenolpyruvate [cytosol] → D-Glucosamine 6-phosphate [cytosol] + Pyruvate [cytosol]
   Genes: AQ16_RS20520 and unknown gene

84. gbbtn[c] ABC transport (GBBTNabc)
   ATP [cytosol] + gamma-butyrobetaine [extracellular space] + H2O [cytosol] → ADP [cytosol] + gamma-butyrobetaine [cytosol] + H+ [cytosol] + phosphate [cytosol]
   Genes: (AQ16_RS01885 or AQ16_RS26870) and (AQ16_RS26875 or AQ16_RS01890) and (AQ16_RS01885 or AQ16_RS26880)

85. Glycoaldehydye reversible transport (GCALDt)
   glycolaldehyde [extracellular space] ⇌ glycolaldehyde [cytosol]

86. D-gluconate transport via proton symport, reversible (GLCNt2r)
   D-gluconate [extracellular space] + H+ [extracellular space] ⇌ D-gluconate [cytosol] + H+ [cytosol]
   Genes: AQ16_RS01930 or AQ16_RS27910

87. D-glucose transport via ABC system (GLCabc), EC 3.6.3.17
   ATP [cytosol] + D-glucose [extracellular space] + H2O [cytosol] → ADP [cytosol] + D-glucose [cytosol] + H+ [cytosol] + phosphate [cytosol]

88. D-glucose transport via PEP:Pyr PTS (GLCpts)
   D-glucose [extracellular space] + Phosphoenolpyruvate [cytosol] → D-Glucose 6-phosphate [cytosol] + Pyruvate [cytosol]
   Genes: (unknown gene and AQ16_RS13940 and unknown genes and AQ16_RS20520 and unknown gene and AQ16_RS13940) or (AQ16_RS10950 and AQ16_RS10950)

89. L-glutamine transport via ABC system (GLNabc), EC 3.6.3.21
   ATP [cytosol] + L-glutamine [extracellular space] + H2O [cytosol] → ADP [cytosol] + L-glutamine [cytosol] + H+ [cytosol] + phosphate [cytosol]
   Genes: (AQ16_RS09745 or AQ16_RS09750) and (AQ16_RS10970 or AQ16_RS09760) and AQ16_RS09755

90. Transport of L-Glutamine  via Sodium Symport, Reversible (GLNt4)
   L-glutamine [extracellular space] + Sodium [extracellular space] → L-glutamine [cytosol] + Sodium [cytosol]
   Genes: AQ16_RS25140

91. L-glutamate transport via proton symport, reversible (GLUt2r)
   L-glutamate [extracellular space] + H+ [extracellular space] ⇌ L-glutamate [cytosol] + H+ [cytosol]
   Genes: AQ16_RS05900 or (AQ16_RS05675 or AQ16_RS04035)

92. Glycyl-L-asparagine transport via ABC system (GLYASNabc)
   ATP [cytosol] + Glycyl-L-asparagine [extracellular space] + H2O [cytosol] → ADP [cytosol] + Glycyl-L-asparagine [cytosol] + H+ [cytosol] + phosphate [cytosol]
   Genes: (AQ16_RS06955 or AQ16_RS11790 or AQ16_RS12015) or (AQ16_RS12025 or AQ16_RS06965 or AQ16_RS01375 or AQ16_RS09670 or AQ16_RS01960) or (AQ16_RS11795 or AQ16_RS06960 or AQ16_RS12020 or AQ16_RS09655) or (AQ16_RS11995 or AQ16_RS06975 or AQ16_RS22985 or AQ16_RS09675 or AQ16_RS26555 or AQ16_RS11990 or AQ16_RS02840 or AQ16_RS22990 or AQ16_RS11815 or AQ16_RS26355 or AQ16_RS03715 or AQ16_RS12010 or AQ16_RS03880)

93. Glycyl-L-aspartate transport via ABC system (GLYASPabc)
   ATP [cytosol] + Glycyl-L-aspartate [extracellular space] + H2O [cytosol] → ADP [cytosol] + Glycyl-L-aspartate [cytosol] + H+ [cytosol] + phosphate [cytosol]
   Genes: (AQ16_RS12015 or AQ16_RS11790 or AQ16_RS06955) or (AQ16_RS01960 or AQ16_RS01375 or AQ16_RS09670 or AQ16_RS06965 or AQ16_RS12025) or (AQ16_RS12020 or AQ16_RS09655 or AQ16_RS06960 or AQ16_RS11795) or (AQ16_RS09675 or AQ16_RS22985 or AQ16_RS06975 or AQ16_RS11995 or AQ16_RS02840 or AQ16_RS11990 or AQ16_RS26555 or AQ16_RS03715 or AQ16_RS26355 or AQ16_RS22990 or AQ16_RS11815 or AQ16_RS03880 or AQ16_RS12010)

94. Glycine betaine transport via ABC system (GLYBabc)
   ATP [cytosol] + glycine betaine [extracellular space] + H2O [cytosol] → ADP [cytosol] + glycine betaine [cytosol] + H+ [cytosol] + phosphate [cytosol]
   Genes: ((AQ16_RS01885 or AQ16_RS26880) and (AQ16_RS26875 or AQ16_RS01890) and (AQ16_RS01885 or AQ16_RS26870)) or (AQ16_RS01890 or AQ16_RS26875)

95. Glycine betaine transport via proton symport, reversible (GLYBt2r)
   glycine betaine [extracellular space] + H+ [extracellular space] ⇌ glycine betaine [cytosol] + H+ [cytosol]
   Genes: AQ16_RS10165 or AQ16_RS14340

96. glycerol-3-phosphate transport in via proton symport irreversible (GLYC3Pti)
   Glycerol 3-phosphate [extracellular space] + H+ [extracellular space] → Glycerol 3-phosphate [cytosol] + H+ [cytosol]
   Genes: AQ16_RS09650 or WP_001976247.1

97. Gly-Cys ABC transporter (GLYCYSabc)
   ATP [cytosol] + Gly-Cys [extracellular space] + H2O [cytosol] → ADP [cytosol] + Gly-Cys [cytosol] + H+ [cytosol] + phosphate [cytosol]
   Genes: (AQ16_RS12015 or AQ16_RS11790 or AQ16_RS06955) or (AQ16_RS06965 or AQ16_RS12025 or AQ16_RS01960 or AQ16_RS01375 or AQ16_RS09670) or (AQ16_RS12020 or AQ16_RS09655 or AQ16_RS11795 or AQ16_RS06960) or (AQ16_RS09675 or AQ16_RS22985 or AQ16_RS06975 or AQ16_RS11995 or AQ16_RS26555 or AQ16_RS11990 or AQ16_RS02840 or AQ16_RS11815 or AQ16_RS22990 or AQ16_RS26355 or AQ16_RS03715 or AQ16_RS03880 or AQ16_RS12010)